Benzoxazinoid biosynthesis in Mesorhizobium australicum (strain LMG 24608 / HAMBI 3006 / WSM2073)
Subsystem of Path2Models BMID000000142182, a genome-scale metabolic model of Mesorhizobium australicum (strain LMG 24608 / HAMBI 3006 / WSM2073). It holds 1 reaction and 1 gene.
The model assigns no subsystems; reactions are grouped by the KEGG pathway of their KEGG reaction, so a group may be only a fragment of its pathway. Arrows are two-way because the pipeline did not curate directions.

1. (1S,2R)-1-C-(indol-3-yl)glycerol 3-phosphate D-glyceraldehyde-3-phosphate-lyase, EC 4.1.2.8, 4.2.1.20
   indole + D-glyceraldehyde 3-phosphate ⇌ (1S,2R)-1-C-(indol-3-yl)glycerol 3-phosphate(2-)  (intracellular)
   Genes: trpA [Mesau_00400]